L-selenocysteine biosynthesis I (bacteria) in an organism or community that the file does not name
Subsystem of Generated by homology with MetaCyc database (JunGeng/Microbiota-D3), a genome-scale metabolic model of an organism or community that the file does not name. It holds 3 reactions and 3 genes.

reaction | equation | compartment | EC | gene rule | PMID
2.7.9.3-RXN: selenide, water dikinase;selenophosphate synthetase | ATP + selenide + H2O => AMP + phosphate + selenophosphate | system | 2.7.9.3 | WP_080548702.1 | -
2.9.1.1-RXN: selenocysteine synthase | L-seryl-SEC-tRNAs + selenophosphate => Charged-SEC-tRNAs + phosphate | system | 2.9.1.1 | WP_002577058.1 | -
RXN0-2161: seryl-tRNAsec synthetase;L-serine:tRNASec ligase (AMP-forming) | ATP + L-serine + ALA-tRNAs => AMP + L-seryl-SEC-tRNAs + diphosphate | system | 6.1.1.11 | WP_002564520.1 | -